# Cyanoamino acid metabolism - Enterobacter sp. YSU
KEGG pathway enty00460
Organism: Enterobacter sp. YSU (Prokaryotes > Bacteria > Enterobacteria > Enterobacter)
The steps and any description are KEGG's general ones. This genome's genes are matched to them by orthology.
Only part of this genome's gene assignments is listed here.
Class: Metabolism > Metabolism of other amino acids

## Reactions
L-Aspartate => L-Asparagine. ATP + L-Aspartate + Ammonia <=> AMP + Diphosphate + L-Asparagine (R00483, EC 6.3.1.1). Catalysed by aspartate--ammonia ligase: asnA (H2Z33_07980).
L-Asparagine => L-Aspartate. L-Asparagine + H2O <=> L-Aspartate + Ammonia (R00485, EC 3.5.1.1). Catalysed by L-asparaginase: ansA (H2Z33_21880); L-asparaginase / beta-aspartyl-peptidase: iaaA (H2Z33_00420).
3-Cyano-L-alanine => gamma-Glutamyl-beta-cyanoalanine. 3-Cyano-L-alanine + L-Glutamate <=> gamma-Glutamyl-beta-cyanoalanine + H2O (R03970, EC 2.3.2.2). Catalysed by gamma-glutamyltranspeptidase / glutathione hydrolase: ggt (H2Z33_09830).
3-Aminopropiononitrile => gamma-Glutamyl-beta-aminopropiononitrile. 3-Aminopropiononitrile + L-Glutamate <=> gamma-Glutamyl-beta-aminopropiononitrile + H2O (R03971, EC 2.3.2.2). Catalysed by gamma-glutamyltranspeptidase / glutathione hydrolase: ggt.
Dhurrin => (S)-4-Hydroxymandelonitrile. Dhurrin + H2O <=> (S)-4-Hydroxymandelonitrile + beta-D-Glucose (R10035, EC 3.2.1.21). Catalysed by beta-glucosidase: bglX (H2Z33_16280).
Glycine <=> L-Serine. 5,10-Methylenetetrahydrofolate + Glycine + H2O <=> Tetrahydrofolate + L-Serine (R00945, EC 2.1.2.1). Catalysed by glycine hydroxymethyltransferase: H2Z33_14795.
Prunasin => Mandelonitrile. Prunasin + H2O <=> Mandelonitrile + D-Glucose (R02558, EC 3.2.1.21). Catalysed by beta-glucosidase: bglX.
Amygdalin => Prunasin. Prunasin + D-Glucose <=> Amygdalin + H2O (R02985, EC 3.2.1.21). Catalysed by beta-glucosidase: bglX.
Lotaustralin => (2R)-2-Hydroxy-2-methylbutanenitrile. Lotaustralin + H2O <=> (2R)-2-Hydroxy-2-methylbutanenitrile + beta-D-Glucose (R10039, EC 3.2.1.21). Catalysed by beta-glucosidase: bglX.
Linamarin => Acetone cyanohydrin. Linamarin + H2O <=> Acetone cyanohydrin + beta-D-Glucose (R10040, EC 3.2.1.21). Catalysed by beta-glucosidase: bglX.
